genome-scale metabolic model for Pseudomonas aeruginosa PAO1 (medeirosfilho1/Integration-paeruginosa): Fatty acid degradation (part 10 of 17)
Organism: Pseudomonas aeruginosa PAO1
87 reactions and 54 genes.

78. 15-Methylhexadecanoyl-CoA degradation via beta oxidation
   6 H2O + 6 NAD + 6 CoA + 6 FAD + 15-Methylhexadecanoyl-CoA -> 6 NADH + 6 Acetyl-CoA + 6 H+ + 6 FADH2 + Isovaleryl-CoA  (cytosol)
   Genes: (PA0879 and PA1737 and PA2940) or (PA0879 and PA1737 and foaB [PA3013]) or (PA0879 and PA1737 and PA3454) or (PA0879 and PA2940 and faoA [PA3014]) or (PA0879 and foaB [PA3013] and faoA [PA3014]) or (PA0879 and faoA [PA3014] and PA3454) or (PA1187 and PA1737 and PA2940) or (PA1187 and PA1737 and foaB [PA3013]) or (PA1187 and PA1737 and PA3454) or (PA1187 and PA2940 and faoA [PA3014]) or (PA1187 and foaB [PA3013] and faoA [PA3014]) or (PA1187 and faoA [PA3014] and PA3454) or (PA1535 and PA1737 and PA2940) or (PA1535 and PA1737 and foaB [PA3013]) or (PA1535 and PA1737 and PA3454) or (PA1535 and PA2940 and faoA [PA3014]) or (PA1535 and foaB [PA3013] and faoA [PA3014]) or (PA1535 and faoA [PA3014] and PA3454) or (PA1737 and PA2550 and PA2940) or (PA1737 and PA2550 and foaB [PA3013]) or (PA1737 and PA2550 and PA3454) or (PA1737 and PA2815 and PA2940) or (PA1737 and PA2815 and foaB [PA3013]) or (PA1737 and PA2815 and PA3454) or (PA1737 and PA2940 and PA4435) or (PA1737 and PA2940 and PA4994) or (PA1737 and foaB [PA3013] and PA4435) or (PA1737 and foaB [PA3013] and PA4994) or (PA1737 and PA3454 and PA4435) or (PA1737 and PA3454 and PA4994) or (PA2550 and PA2940 and faoA [PA3014]) or (PA2550 and foaB [PA3013] and faoA [PA3014]) or (PA2550 and faoA [PA3014] and PA3454) or (PA2815 and PA2940 and faoA [PA3014]) or (PA2815 and foaB [PA3013] and faoA [PA3014]) or (PA2815 and faoA [PA3014] and PA3454) or (PA2940 and faoA [PA3014] and PA4435) or (PA2940 and faoA [PA3014] and PA4994) or (foaB [PA3013] and faoA [PA3014] and PA4435) or (foaB [PA3013] and faoA [PA3014] and PA4994) or (faoA [PA3014] and PA3454 and PA4435) or (faoA [PA3014] and PA3454 and PA4994) or PA0744 and (PA0879 and PA1737 and PA2940) or PA0744 and (PA0879 and PA1737 and foaB [PA3013]) or PA0744 and (PA0879 and PA1737 and PA3454) or PA0744 and (PA0879 and PA2940 and faoA [PA3014]) or (PA0744 and PA0879 and PA2940 and PA5188) or PA0744 and (PA0879 and foaB [PA3013] and faoA [PA3014]) or (PA0744 and PA0879 and foaB [PA3013] and PA5188) or PA0744 and (PA0879 and faoA [PA3014] and PA3454) or (PA0744 and PA0879 and PA3454 and PA5188) or PA0744 and (PA1187 and PA1737 and PA2940) or PA0744 and (PA1187 and PA1737 and foaB [PA3013]) or PA0744 and (PA1187 and PA1737 and PA3454) or PA0744 and (PA1187 and PA2940 and faoA [PA3014]) or (PA0744 and PA1187 and PA2940 and PA5188) or PA0744 and (PA1187 and foaB [PA3013] and faoA [PA3014]) or (PA0744 and PA1187 and foaB [PA3013] and PA5188) or PA0744 and (PA1187 and faoA [PA3014] and PA3454) or (PA0744 and PA1187 and PA3454 and PA5188) or PA0744 and (PA1535 and PA1737 and PA2940) or PA0744 and (PA1535 and PA1737 and foaB [PA3013]) or PA0744 and (PA1535 and PA1737 and PA3454) or PA0744 and (PA1535 and PA2940 and faoA [PA3014]) or (PA0744 and PA1535 and PA2940 and PA5188) or PA0744 and (PA1535 and foaB [PA3013] and faoA [PA3014]) or (PA0744 and PA1535 and foaB [PA3013] and PA5188) or PA0744 and (PA1535 and faoA [PA3014] and PA3454) or (PA0744 and PA1535 and PA3454 and PA5188) or PA0744 and (PA1737 and PA2550 and PA2940) or PA0744 and (PA1737 and PA2550 and foaB [PA3013]) or PA0744 and (PA1737 and PA2550 and PA3454) or PA0744 and (PA1737 and PA2815 and PA2940) or PA0744 and (PA1737 and PA2815 and foaB [PA3013]) or PA0744 and (PA1737 and PA2815 and PA3454) or PA0744 and (PA1737 and PA2940 and PA4435) or PA0744 and (PA1737 and PA2940 and PA4994) or PA0744 and (PA1737 and foaB [PA3013] and PA4435) or PA0744 and (PA1737 and foaB [PA3013] and PA4994) or PA0744 and (PA1737 and PA3454 and PA4435) or PA0744 and (PA1737 and PA3454 and PA4994) or PA0744 and (PA2550 and PA2940 and faoA [PA3014]) or (PA0744 and PA2550 and PA2940 and PA5188) or PA0744 and (PA2550 and foaB [PA3013] and faoA [PA3014]) or (PA0744 and PA2550 and foaB [PA3013] and PA5188) or PA0744 and (PA2550 and faoA [PA3014] and PA3454) or (PA0744 and PA2550 and PA3454 and PA5188) or PA0744 and (PA2815 and PA2940 and faoA [PA3014]) or (PA0744 and PA2815 and PA2940 and PA5188) or PA0744 and (PA2815 and foaB [PA3013] and faoA [PA3014]) or (PA0744 and PA2815 and foaB [PA3013] and PA5188) or PA0744 and (PA2815 and faoA [PA3014] and PA3454) or (PA0744 and PA2815 and PA3454 and PA5188) or PA0744 and (PA2940 and faoA [PA3014] and PA4435) or PA0744 and (PA2940 and faoA [PA3014] and PA4994) or (PA0744 and PA2940 and PA4435 and PA5188) or (PA0744 and PA2940 and PA4994 and PA5188) or PA0744 and (foaB [PA3013] and faoA [PA3014] and PA4435) or PA0744 and (foaB [PA3013] and faoA [PA3014] and PA4994) or (PA0744 and foaB [PA3013] and PA4435 and PA5188) or (PA0744 and foaB [PA3013] and PA4994 and PA5188) or PA0744 and (faoA [PA3014] and PA3454 and PA4435) or PA0744 and (faoA [PA3014] and PA3454 and PA4994) or (PA0744 and PA3454 and PA4435 and PA5188) or (PA0744 and PA3454 and PA4994 and PA5188) or PA0745 and (PA0879 and PA1737 and PA2940) or PA0745 and (PA0879 and PA1737 and foaB [PA3013]) or PA0745 and (PA0879 and PA1737 and PA3454) or PA0745 and (PA0879 and PA2940 and faoA [PA3014]) or (PA0745 and PA0879 and PA2940 and PA5188) or PA0745 and (PA0879 and foaB [PA3013] and faoA [PA3014]) or (PA0745 and PA0879 and foaB [PA3013] and PA5188) or PA0745 and (PA0879 and faoA [PA3014] and PA3454) or (PA0745 and PA0879 and PA3454 and PA5188) or PA0745 and (PA1187 and PA1737 and PA2940) or PA0745 and (PA1187 and PA1737 and foaB [PA3013]) or PA0745 and (PA1187 and PA1737 and PA3454) or PA0745 and (PA1187 and PA2940 and faoA [PA3014]) or (PA0745 and PA1187 and PA2940 and PA5188) or PA0745 and (PA1187 and foaB [PA3013] and faoA [PA3014]) or (PA0745 and PA1187 and foaB [PA3013] and PA5188) or PA0745 and (PA1187 and faoA [PA3014] and PA3454) or (PA0745 and PA1187 and PA3454 and PA5188) or PA0745 and (PA1535 and PA1737 and PA2940) or PA0745 and (PA1535 and PA1737 and foaB [PA3013]) or PA0745 and (PA1535 and PA1737 and PA3454) or PA0745 and (PA1535 and PA2940 and faoA [PA3014]) or (PA0745 and PA1535 and PA2940 and PA5188) or PA0745 and (PA1535 and foaB [PA3013] and faoA [PA3014]) or (PA0745 and PA1535 and foaB [PA3013] and PA5188) or PA0745 and (PA1535 and faoA [PA3014] and PA3454) or (PA0745 and PA1535 and PA3454 and PA5188) or PA0745 and (PA1737 and PA2550 and PA2940) or PA0745 and (PA1737 and PA2550 and foaB [PA3013]) or PA0745 and (PA1737 and PA2550 and PA3454) or PA0745 and (PA1737 and PA2815 and PA2940) or PA0745 and (PA1737 and PA2815 and foaB [PA3013]) or PA0745 and (PA1737 and PA2815 and PA3454) or PA0745 and (PA1737 and PA2940 and PA4435) or PA0745 and (PA1737 and PA2940 and PA4994) or PA0745 and (PA1737 and foaB [PA3013] and PA4435) or PA0745 and (PA1737 and foaB [PA3013] and PA4994) or PA0745 and (PA1737 and PA3454 and PA4435) or PA0745 and (PA1737 and PA3454 and PA4994) or PA0745 and (PA2550 and PA2940 and faoA [PA3014]) or (PA0745 and PA2550 and PA2940 and PA5188) or PA0745 and (PA2550 and foaB [PA3013] and faoA [PA3014]) or (PA0745 and PA2550 and foaB [PA3013] and PA5188) or PA0745 and (PA2550 and faoA [PA3014] and PA3454) or (PA0745 and PA2550 and PA3454 and PA5188) or PA0745 and (PA2815 and PA2940 and faoA [PA3014]) or (PA0745 and PA2815 and PA2940 and PA5188) or PA0745 and (PA2815 and foaB [PA3013] and faoA [PA3014]) or (PA0745 and PA2815 and foaB [PA3013] and PA5188) or PA0745 and (PA2815 and faoA [PA3014] and PA3454) or (PA0745 and PA2815 and PA3454 and PA5188) or PA0745 and (PA2940 and faoA [PA3014] and PA4435) or PA0745 and (PA2940 and faoA [PA3014] and PA4994) or (PA0745 and PA2940 and PA4435 and PA5188) or (PA0745 and PA2940 and PA4994 and PA5188) or PA0745 and (foaB [PA3013] and faoA [PA3014] and PA4435) or PA0745 and (foaB [PA3013] and faoA [PA3014] and PA4994) or (PA0745 and foaB [PA3013] and PA4435 and PA5188) or (PA0745 and foaB [PA3013] and PA4994 and PA5188) or PA0745 and (faoA [PA3014] and PA3454 and PA4435) or PA0745 and (faoA [PA3014] and PA3454 and PA4994) or (PA0745 and PA3454 and PA4435 and PA5188) or (PA0745 and PA3454 and PA4994 and PA5188) or (PA0879 and PA1021 and PA1737 and PA2940) or (PA0879 and PA1021 and PA1737 and foaB [PA3013]) or (PA0879 and PA1021 and PA1737 and PA3454) or (PA0879 and PA1021 and PA2940 and faoA [PA3014]) or (PA0879 and PA1021 and PA2940 and PA5188) or (PA0879 and PA1021 and foaB [PA3013] and faoA [PA3014]) or (PA0879 and PA1021 and foaB [PA3013] and PA5188) or (PA0879 and PA1021 and faoA [PA3014] and PA3454) or (PA0879 and PA1021 and PA3454 and PA5188) or (PA0879 and PA1240 and PA1737 and PA2940) or (PA0879 and PA1240 and PA1737 and foaB [PA3013]) or (PA0879 and PA1240 and PA1737 and PA3454) or (PA0879 and PA1240 and PA2940 and faoA [PA3014]) or (PA0879 and PA1240 and PA2940 and PA5188) or (PA0879 and PA1240 and foaB [PA3013] and faoA [PA3014]) or (PA0879 and PA1240 and foaB [PA3013] and PA5188) or (PA0879 and PA1240 and faoA [PA3014] and PA3454) or (PA0879 and PA1240 and PA3454 and PA5188) or (PA0879 and PA1629 and PA1737 and PA2940) or (PA0879 and PA1629 and PA1737 and foaB [PA3013]) or (PA0879 and PA1629 and PA1737 and PA3454) or (PA0879 and PA1629 and PA2940 and faoA [PA3014]) or (PA0879 and PA1629 and PA2940 and PA5188) or (PA0879 and PA1629 and foaB [PA3013] and faoA [PA3014]) or (PA0879 and PA1629 and foaB [PA3013] and PA5188) or (PA0879 and PA1629 and faoA [PA3014] and PA3454) or (PA0879 and PA1629 and PA3454 and PA5188) or (PA0879 and PA1737 and PA1748 and PA2940) or (PA0879 and PA1737 and PA1748 and foaB [PA3013]) or (PA0879 and PA1737 and PA1748 and PA3454) or (PA0879 and PA1737 and PA1821 and PA2940) or (PA0879 and PA1737 and PA1821 and foaB [PA3013]) or (PA0879 and PA1737 and PA1821 and PA3454) or (PA0879 and PA1737 and PA2767 and PA2940) or (PA0879 and PA1737 and PA2767 and foaB [PA3013]) or (PA0879 and PA1737 and PA2767 and PA3454) or (PA0879 and PA1737 and PA2841 and PA2940) or (PA0879 and PA1737 and PA2841 and foaB [PA3013]) or (PA0879 and PA1737 and PA2841 and PA3454) or (PA0879 and PA1737 and PA2940) and faoA [PA3014] or (PA0879 and PA1737 and PA2940) and PA3426 or (PA0879 and PA1737 and PA2940) and PA4330 or (PA0879 and PA1737 and PA2940) and PA5188 or (PA0879 and PA1737 and foaB [PA3013]) and faoA [PA3014] or (PA0879 and PA1737 and foaB [PA3013]) and PA3426 or (PA0879 and PA1737 and foaB [PA3013]) and PA4330 or (PA0879 and PA1737 and foaB [PA3013]) and PA5188 or (PA0879 and PA1737 and faoA [PA3014] and PA3454) or (PA0879 and PA1737 and PA3426 and PA3454) or (PA0879 and PA1737 and PA3454) and PA4330 or (PA0879 and PA1737 and PA3454) and PA5188 or (PA0879 and PA1748 and PA2940 and faoA [PA3014]) or (PA0879 and PA1748 and PA2940 and PA5188) or (PA0879 and PA1748 and foaB [PA3013] and faoA [PA3014]) or (PA0879 and PA1748 and foaB [PA3013] and PA5188) or (PA0879 and PA1748 and faoA [PA3014] and PA3454) or (PA0879 and PA1748 and PA3454 and PA5188) or (PA0879 and PA1821 and PA2940 and faoA [PA3014]) or (PA0879 and PA1821 and PA2940 and PA5188) or (PA0879 and PA1821 and foaB [PA3013] and faoA [PA3014]) or (PA0879 and PA1821 and foaB [PA3013] and PA5188) or (PA0879 and PA1821 and faoA [PA3014] and PA3454) or (PA0879 and PA1821 and PA3454 and PA5188) or (PA0879 and PA2767 and PA2940 and faoA [PA3014]) or (PA0879 and PA2767 and PA2940 and PA5188) or (PA0879 and PA2767 and foaB [PA3013] and faoA [PA3014]) or (PA0879 and PA2767 and foaB [PA3013] and PA5188) or (PA0879 and PA2767 and faoA [PA3014] and PA3454) or (PA0879 and PA2767 and PA3454 and PA5188) or (PA0879 and PA2841 and PA2940 and faoA [PA3014]) or (PA0879 and PA2841 and PA2940 and PA5188) or (PA0879 and PA2841 and foaB [PA3013] and faoA [PA3014]) or (PA0879 and PA2841 and foaB [PA3013] and PA5188) or (PA0879 and PA2841 and faoA [PA3014] and PA3454) or (PA0879 and PA2841 and PA3454 and PA5188) or (PA0879 and PA2940 and faoA [PA3014]) and PA3426 or (PA0879 and PA2940 and faoA [PA3014]) and PA4330 or (PA0879 and PA2940 and faoA [PA3014]) and PA5188 or (PA0879 and PA2940 and PA3426 and PA5188) or (PA0879 and PA2940 and PA4330 and PA5188) or (PA0879 and foaB [PA3013] and faoA [PA3014]) and PA3426 or (PA0879 and foaB [PA3013] and faoA [PA3014]) and PA4330 or (PA0879 and foaB [PA3013] and faoA [PA3014]) and PA5188 or (PA0879 and foaB [PA3013] and PA3426 and PA5188) or (PA0879 and foaB [PA3013] and PA4330 and PA5188) or (PA0879 and faoA [PA3014] and PA3426 and PA3454) or (PA0879 and faoA [PA3014] and PA3454) and PA4330 or (PA0879 and faoA [PA3014] and PA3454) and PA5188 or (PA0879 and PA3426 and PA3454 and PA5188) or (PA0879 and PA3454 and PA4330 and PA5188) or PA1021 and (PA1187 and PA1737 and PA2940) or PA1021 and (PA1187 and PA1737 and foaB [PA3013]) or PA1021 and (PA1187 and PA1737 and PA3454) or PA1021 and (PA1187 and PA2940 and faoA [PA3014]) or (PA1021 and PA1187 and PA2940 and PA5188) or PA1021 and (PA1187 and foaB [PA3013] and faoA [PA3014]) or (PA1021 and PA1187 and foaB [PA3013] and PA5188) or PA1021 and (PA1187 and faoA [PA3014] and PA3454) or (PA1021 and PA1187 and PA3454 and PA5188) or PA1021 and (PA1535 and PA1737 and PA2940) or PA1021 and (PA1535 and PA1737 and foaB [PA3013]) or PA1021 and (PA1535 and PA1737 and PA3454) or PA1021 and (PA1535 and PA2940 and faoA [PA3014]) or (PA1021 and PA1535 and PA2940 and PA5188) or PA1021 and (PA1535 and foaB [PA3013] and faoA [PA3014]) or (PA1021 and PA1535 and foaB [PA3013] and PA5188) or PA1021 and (PA1535 and faoA [PA3014] and PA3454) or (PA1021 and PA1535 and PA3454 and PA5188) or PA1021 and (PA1737 and PA2550 and PA2940) or PA1021 and (PA1737 and PA2550 and foaB [PA3013]) or PA1021 and (PA1737 and PA2550 and PA3454) or PA1021 and (PA1737 and PA2815 and PA2940) or PA1021 and (PA1737 and PA2815 and foaB [PA3013]) or PA1021 and (PA1737 and PA2815 and PA3454) or PA1021 and (PA1737 and PA2940 and PA4435) or PA1021 and (PA1737 and PA2940 and PA4994) or PA1021 and (PA1737 and foaB [PA3013] and PA4435) or PA1021 and (PA1737 and foaB [PA3013] and PA4994) or PA1021 and (PA1737 and PA3454 and PA4435) or PA1021 and (PA1737 and PA3454 and PA4994) or PA1021 and (PA2550 and PA2940 and faoA [PA3014]) or (PA1021 and PA2550 and PA2940 and PA5188) or PA1021 and (PA2550 and foaB [PA3013] and faoA [PA3014]) or (PA1021 and PA2550 and foaB [PA3013] and PA5188) or PA1021 and (PA2550 and faoA [PA3014] and PA3454) or (PA1021 and PA2550 and PA3454 and PA5188) or PA1021 and (PA2815 and PA2940 and faoA [PA3014]) or (PA1021 and PA2815 and PA2940 and PA5188) or PA1021 and (PA2815 and foaB [PA3013] and faoA [PA3014]) or (PA1021 and PA2815 and foaB [PA3013] and PA5188) or PA1021 and (PA2815 and faoA [PA3014] and PA3454) or (PA1021 and PA2815 and PA3454 and PA5188) or PA1021 and (PA2940 and faoA [PA3014] and PA4435) or PA1021 and (PA2940 and faoA [PA3014] and PA4994) or (PA1021 and PA2940 and PA4435 and PA5188) or (PA1021 and PA2940 and PA4994 and PA5188) or PA1021 and (foaB [PA3013] and faoA [PA3014] and PA4435) or PA1021 and (foaB [PA3013] and faoA [PA3014] and PA4994) or (PA1021 and foaB [PA3013] and PA4435 and PA5188) or (PA1021 and foaB [PA3013] and PA4994 and PA5188) or PA1021 and (faoA [PA3014] and PA3454 and PA4435) or PA1021 and (faoA [PA3014] and PA3454 and PA4994) or (PA1021 and PA3454 and PA4435 and PA5188) or (PA1021 and PA3454 and PA4994 and PA5188) or (PA1187 and PA1240 and PA1737 and PA2940) or (PA1187 and PA1240 and PA1737 and foaB [PA3013]) or (PA1187 and PA1240 and PA1737 and PA3454) or (PA1187 and PA1240 and PA2940 and faoA [PA3014]) or (PA1187 and PA1240 and PA2940 and PA5188) or (PA1187 and PA1240 and foaB [PA3013] and faoA [PA3014]) or (PA1187 and PA1240 and foaB [PA3013] and PA5188) or (PA1187 and PA1240 and faoA [PA3014] and PA3454) or (PA1187 and PA1240 and PA3454 and PA5188) or (PA1187 and PA1629 and PA1737 and PA2940) or (PA1187 and PA1629 and PA1737 and foaB [PA3013]) or (PA1187 and PA1629 and PA1737 and PA3454) or (PA1187 and PA1629 and PA2940 and faoA [PA3014]) or (PA1187 and PA1629 and PA2940 and PA5188) or (PA1187 and PA1629 and foaB [PA3013] and faoA [PA3014]) or (PA1187 and PA1629 and foaB [PA3013] and PA5188) or (PA1187 and PA1629 and faoA [PA3014] and PA3454) or (PA1187 and PA1629 and PA3454 and PA5188) or (PA1187 and PA1737 and PA1748 and PA2940) or (PA1187 and PA1737 and PA1748 and foaB [PA3013]) or (PA1187 and PA1737 and PA1748 and PA3454) or (PA1187 and PA1737 and PA1821 and PA2940) or (PA1187 and PA1737 and PA1821 and foaB [PA3013]) or (PA1187 and PA1737 and PA1821 and PA3454) or (PA1187 and PA1737 and PA2767 and PA2940) or (PA1187 and PA1737 and PA2767 and foaB [PA3013]) or (PA1187 and PA1737 and PA2767 and PA3454) or (PA1187 and PA1737 and PA2841 and PA2940) or (PA1187 and PA1737 and PA2841 and foaB [PA3013]) or (PA1187 and PA1737 and PA2841 and PA3454) or (PA1187 and PA1737 and PA2940) and faoA [PA3014] or (PA1187 and PA1737 and PA2940) and PA3426 or (PA1187 and PA1737 and PA2940) and PA4330 or (PA1187 and PA1737 and PA2940) and PA5188 or (PA1187 and PA1737 and foaB [PA3013]) and faoA [PA3014] or (PA1187 and PA1737 and foaB [PA3013]) and PA3426 or (PA1187 and PA1737 and foaB [PA3013]) and PA4330 or (PA1187 and PA1737 and foaB [PA3013]) and PA5188 or (PA1187 and PA1737 and faoA [PA3014] and PA3454) or (PA1187 and PA1737 and PA3426 and PA3454) or (PA1187 and PA1737 and PA3454) and PA4330 or (PA1187 and PA1737 and PA3454) and PA5188 or (PA1187 and PA1748 and PA2940 and faoA [PA3014]) or (PA1187 and PA1748 and PA2940 and PA5188) or (PA1187 and PA1748 and foaB [PA3013] and faoA [PA3014]) or (PA1187 and PA1748 and foaB [PA3013] and PA5188) or (PA1187 and PA1748 and faoA [PA3014] and PA3454) or (PA1187 and PA1748 and PA3454 and PA5188) or (PA1187 and PA1821 and PA2940 and faoA [PA3014]) or (PA1187 and PA1821 and PA2940 and PA5188) or (PA1187 and PA1821 and foaB [PA3013] and faoA [PA3014]) or (PA1187 and PA1821 and foaB [PA3013] and PA5188) or (PA1187 and PA1821 and faoA [PA3014] and PA3454) or (PA1187 and PA1821 and PA3454 and PA5188) or (PA1187 and PA2767 and PA2940 and faoA [PA3014]) or (PA1187 and PA2767 and PA2940 and PA5188) or (PA1187 and PA2767 and foaB [PA3013] and faoA [PA3014]) or (PA1187 and PA2767 and foaB [PA3013] and PA5188) or (PA1187 and PA2767 and faoA [PA3014] and PA3454) or (PA1187 and PA2767 and PA3454 and PA5188) or (PA1187 and PA2841 and PA2940 and faoA [PA3014]) or (PA1187 and PA2841 and PA2940 and PA5188) or (PA1187 and PA2841 and foaB [PA3013] and faoA [PA3014]) or (PA1187 and PA2841 and foaB [PA3013] and PA5188) or (PA1187 and PA2841 and faoA [PA3014] and PA3454) or (PA1187 and PA2841 and PA3454 and PA5188) or (PA1187 and PA2940 and faoA [PA3014]) and PA3426 or (PA1187 and PA2940 and faoA [PA3014]) and PA4330 or (PA1187 and PA2940 and faoA [PA3014]) and PA5188 or (PA1187 and PA2940 and PA3426 and PA5188) or (PA1187 and PA2940 and PA4330 and PA5188) or (PA1187 and foaB [PA3013] and faoA [PA3014]) and PA3426 or (PA1187 and foaB [PA3013] and faoA [PA3014]) and PA4330 or (PA1187 and foaB [PA3013] and faoA [PA3014]) and PA5188 or (PA1187 and foaB [PA3013] and PA3426 and PA5188) or (PA1187 and foaB [PA3013] and PA4330 and PA5188) or (PA1187 and faoA [PA3014] and PA3426 and PA3454) or (PA1187 and faoA [PA3014] and PA3454) and PA4330 or (PA1187 and faoA [PA3014] and PA3454) and PA5188 or (PA1187 and PA3426 and PA3454 and PA5188) or (PA1187 and PA3454 and PA4330 and PA5188) or PA1240 and (PA1535 and PA1737 and PA2940) or PA1240 and (PA1535 and PA1737 and foaB [PA3013]) or PA1240 and (PA1535 and PA1737 and PA3454) or PA1240 and (PA1535 and PA2940 and faoA [PA3014]) or (PA1240 and PA1535 and PA2940 and PA5188) or PA1240 and (PA1535 and foaB [PA3013] and faoA [PA3014]) or (PA1240 and PA1535 and foaB [PA3013] and PA5188) or PA1240 and (PA1535 and faoA [PA3014] and PA3454) or (PA1240 and PA1535 and PA3454 and PA5188) or PA1240 and (PA1737 and PA2550 and PA2940) or PA1240 and (PA1737 and PA2550 and foaB [PA3013]) or PA1240 and (PA1737 and PA2550 and PA3454) or PA1240 and (PA1737 and PA2815 and PA2940) or PA1240 and (PA1737 and PA2815 and foaB [PA3013]) or PA1240 and (PA1737 and PA2815 and PA3454) or PA1240 and (PA1737 and PA2940 and PA4435) or PA1240 and (PA1737 and PA2940 and PA4994) or PA1240 and (PA1737 and foaB [PA3013] and PA4435) or PA1240 and (PA1737 and foaB [PA3013] and PA4994) or PA1240 and (PA1737 and PA3454 and PA4435) or PA1240 and (PA1737 and PA3454 and PA4994) or PA1240 and (PA2550 and PA2940 and faoA [PA3014]) or (PA1240 and PA2550 and PA2940 and PA5188) or PA1240 and (PA2550 and foaB [PA3013] and faoA [PA3014]) or (PA1240 and PA2550 and foaB [PA3013] and PA5188) or PA1240 and (PA2550 and faoA [PA3014] and PA3454) or (PA1240 and PA2550 and PA3454 and PA5188) or PA1240 and (PA2815 and PA2940 and faoA [PA3014]) or (PA1240 and PA2815 and PA2940 and PA5188) or PA1240 and (PA2815 and foaB [PA3013] and faoA [PA3014]) or (PA1240 and PA2815 and foaB [PA3013] and PA5188) or PA1240 and (PA2815 and faoA [PA3014] and PA3454) or (PA1240 and PA2815 and PA3454 and PA5188) or PA1240 and (PA2940 and faoA [PA3014] and PA4435) or PA1240 and (PA2940 and faoA [PA3014] and PA4994) or (PA1240 and PA2940 and PA4435 and PA5188) or (PA1240 and PA2940 and PA4994 and PA5188) or PA1240 and (foaB [PA3013] and faoA [PA3014] and PA4435) or PA1240 and (foaB [PA3013] and faoA [PA3014] and PA4994) or (PA1240 and foaB [PA3013] and PA4435 and PA5188) or (PA1240 and foaB [PA3013] and PA4994 and PA5188) or PA1240 and (faoA [PA3014] and PA3454 and PA4435) or PA1240 and (faoA [PA3014] and PA3454 and PA4994) or (PA1240 and PA3454 and PA4435 and PA5188) or (PA1240 and PA3454 and PA4994 and PA5188) or (PA1535 and PA1629 and PA1737 and PA2940) or (PA1535 and PA1629 and PA1737 and foaB [PA3013]) or (PA1535 and PA1629 and PA1737 and PA3454) or (PA1535 and PA1629 and PA2940 and faoA [PA3014]) or (PA1535 and PA1629 and PA2940 and PA5188) or (PA1535 and PA1629 and foaB [PA3013] and faoA [PA3014]) or (PA1535 and PA1629 and foaB [PA3013] and PA5188) or (PA1535 and PA1629 and faoA [PA3014] and PA3454) or (PA1535 and PA1629 and PA3454 and PA5188) or (PA1535 and PA1737 and PA1748 and PA2940) or (PA1535 and PA1737 and PA1748 and foaB [PA3013]) or (PA1535 and PA1737 and PA1748 and PA3454) or (PA1535 and PA1737 and PA1821 and PA2940) or (PA1535 and PA1737 and PA1821 and foaB [PA3013]) or (PA1535 and PA1737 and PA1821 and PA3454) or (PA1535 and PA1737 and PA2767 and PA2940) or (PA1535 and PA1737 and PA2767 and foaB [PA3013]) or (PA1535 and PA1737 and PA2767 and PA3454) or (PA1535 and PA1737 and PA2841 and PA2940) or (PA1535 and PA1737 and PA2841 and foaB [PA3013]) or (PA1535 and PA1737 and PA2841 and PA3454) or (PA1535 and PA1737 and PA2940) and faoA [PA3014] or (PA1535 and PA1737 and PA2940) and PA3426 or (PA1535 and PA1737 and PA2940) and PA4330 or (PA1535 and PA1737 and PA2940) and PA5188 or (PA1535 and PA1737 and foaB [PA3013]) and faoA [PA3014] or (PA1535 and PA1737 and foaB [PA3013]) and PA3426 or (PA1535 and PA1737 and foaB [PA3013]) and PA4330 or (PA1535 and PA1737 and foaB [PA3013]) and PA5188 or (PA1535 and PA1737 and faoA [PA3014] and PA3454) or (PA1535 and PA1737 and PA3426 and PA3454) or (PA1535 and PA1737 and PA3454) and PA4330 or (PA1535 and PA1737 and PA3454) and PA5188 or (PA1535 and PA1748 and PA2940 and faoA [PA3014]) or (PA1535 and PA1748 and PA2940 and PA5188) or (PA1535 and PA1748 and foaB [PA3013] and faoA [PA3014]) or (PA1535 and PA1748 and foaB [PA3013] and PA5188) or (PA1535 and PA1748 and faoA [PA3014] and PA3454) or (PA1535 and PA1748 and PA3454 and PA5188) or (PA1535 and PA1821 and PA2940 and faoA [PA3014]) or (PA1535 and PA1821 and PA2940 and PA5188) or (PA1535 and PA1821 and foaB [PA3013] and faoA [PA3014]) or (PA1535 and PA1821 and foaB [PA3013] and PA5188) or (PA1535 and PA1821 and faoA [PA3014] and PA3454) or (PA1535 and PA1821 and PA3454 and PA5188) or (PA1535 and PA2767 and PA2940 and faoA [PA3014]) or (PA1535 and PA2767 and PA2940 and PA5188) or (PA1535 and PA2767 and foaB [PA3013] and faoA [PA3014]) or (PA1535 and PA2767 and foaB [PA3013] and PA5188) or (PA1535 and PA2767 and faoA [PA3014] and PA3454) or (PA1535 and PA2767 and PA3454 and PA5188) or (PA1535 and PA2841 and PA2940 and faoA [PA3014]) or (PA1535 and PA2841 and PA2940 and PA5188) or (PA1535 and PA2841 and foaB [PA3013] and faoA [PA3014]) or (PA1535 and PA2841 and foaB [PA3013] and PA5188) or (PA1535 and PA2841 and faoA [PA3014] and PA3454) or (PA1535 and PA2841 and PA3454 and PA5188) or (PA1535 and PA2940 and faoA [PA3014]) and PA3426 or (PA1535 and PA2940 and faoA [PA3014]) and PA4330 or (PA1535 and PA2940 and faoA [PA3014]) and PA5188 or (PA1535 and PA2940 and PA3426 and PA5188) or (PA1535 and PA2940 and PA4330 and PA5188) or (PA1535 and foaB [PA3013] and faoA [PA3014]) and PA3426 or (PA1535 and foaB [PA3013] and faoA [PA3014]) and PA4330 or (PA1535 and foaB [PA3013] and faoA [PA3014]) and PA5188 or (PA1535 and foaB [PA3013] and PA3426 and PA5188) or (PA1535 and foaB [PA3013] and PA4330 and PA5188) or (PA1535 and faoA [PA3014] and PA3426 and PA3454) or (PA1535 and faoA [PA3014] and PA3454) and PA4330 or (PA1535 and faoA [PA3014] and PA3454) and PA5188 or (PA1535 and PA3426 and PA3454 and PA5188) or (PA1535 and PA3454 and PA4330 and PA5188) or PA1629 and (PA1737 and PA2550 and PA2940) or PA1629 and (PA1737 and PA2550 and foaB [PA3013]) or PA1629 and (PA1737 and PA2550 and PA3454) or PA1629 and (PA1737 and PA2815 and PA2940) or PA1629 and (PA1737 and PA2815 and foaB [PA3013]) or PA1629 and (PA1737 and PA2815 and PA3454) or PA1629 and (PA1737 and PA2940 and PA4435) or PA1629 and (PA1737 and PA2940 and PA4994) or PA1629 and (PA1737 and foaB [PA3013] and PA4435) or PA1629 and (PA1737 and foaB [PA3013] and PA4994) or PA1629 and (PA1737 and PA3454 and PA4435) or PA1629 and (PA1737 and PA3454 and PA4994) or PA1629 and (PA2550 and PA2940 and faoA [PA3014]) or (PA1629 and PA2550 and PA2940 and PA5188) or PA1629 and (PA2550 and foaB [PA3013] and faoA [PA3014]) or (PA1629 and PA2550 and foaB [PA3013] and PA5188) or PA1629 and (PA2550 and faoA [PA3014] and PA3454) or (PA1629 and PA2550 and PA3454 and PA5188) or PA1629 and (PA2815 and PA2940 and faoA [PA3014]) or (PA1629 and PA2815 and PA2940 and PA5188) or PA1629 and (PA2815 and foaB [PA3013] and faoA [PA3014]) or (PA1629 and PA2815 and foaB [PA3013] and PA5188) or PA1629 and (PA2815 and faoA [PA3014] and PA3454) or (PA1629 and PA2815 and PA3454 and PA5188) or PA1629 and (PA2940 and faoA [PA3014] and PA4435) or PA1629 and (PA2940 and faoA [PA3014] and PA4994) or (PA1629 and PA2940 and PA4435 and PA5188) or (PA1629 and PA2940 and PA4994 and PA5188) or PA1629 and (foaB [PA3013] and faoA [PA3014] and PA4435) or PA1629 and (foaB [PA3013] and faoA [PA3014] and PA4994) or (PA1629 and foaB [PA3013] and PA4435 and PA5188) or (PA1629 and foaB [PA3013] and PA4994 and PA5188) or PA1629 and (faoA [PA3014] and PA3454 and PA4435) or PA1629 and (faoA [PA3014] and PA3454 and PA4994) or (PA1629 and PA3454 and PA4435 and PA5188) or (PA1629 and PA3454 and PA4994 and PA5188) or (PA1737 and PA1748 and PA2550 and PA2940) or (PA1737 and PA1748 and PA2550 and foaB [PA3013]) or (PA1737 and PA1748 and PA2550 and PA3454) or (PA1737 and PA1748 and PA2815 and PA2940) or (PA1737 and PA1748 and PA2815 and foaB [PA3013]) or (PA1737 and PA1748 and PA2815 and PA3454) or (PA1737 and PA1748 and PA2940 and PA4435) or (PA1737 and PA1748 and PA2940 and PA4994) or (PA1737 and PA1748 and foaB [PA3013] and PA4435) or (PA1737 and PA1748 and foaB [PA3013] and PA4994) or (PA1737 and PA1748 and PA3454 and PA4435) or (PA1737 and PA1748 and PA3454 and PA4994) or (PA1737 and PA1821 and PA2550 and PA2940) or (PA1737 and PA1821 and PA2550 and foaB [PA3013]) or (PA1737 and PA1821 and PA2550 and PA3454) or (PA1737 and PA1821 and PA2815 and PA2940) or (PA1737 and PA1821 and PA2815 and foaB [PA3013]) or (PA1737 and PA1821 and PA2815 and PA3454) or (PA1737 and PA1821 and PA2940 and PA4435) or (PA1737 and PA1821 and PA2940 and PA4994) or (PA1737 and PA1821 and foaB [PA3013] and PA4435) or (PA1737 and PA1821 and foaB [PA3013] and PA4994) or (PA1737 and PA1821 and PA3454 and PA4435) or (PA1737 and PA1821 and PA3454 and PA4994) or (PA1737 and PA2550 and PA2767 and PA2940) or (PA1737 and PA2550 and PA2767 and foaB [PA3013]) or (PA1737 and PA2550 and PA2767 and PA3454) or (PA1737 and PA2550 and PA2841 and PA2940) or (PA1737 and PA2550 and PA2841 and foaB [PA3013]) or (PA1737 and PA2550 and PA2841 and PA3454) or (PA1737 and PA2550 and PA2940) and faoA [PA3014] or (PA1737 and PA2550 and PA2940) and PA3426 or (PA1737 and PA2550 and PA2940) and PA4330 or (PA1737 and PA2550 and PA2940) and PA5188 or (PA1737 and PA2550 and foaB [PA3013]) and faoA [PA3014] or (PA1737 and PA2550 and foaB [PA3013]) and PA3426 or (PA1737 and PA2550 and foaB [PA3013]) and PA4330 or (PA1737 and PA2550 and foaB [PA3013]) and PA5188 or PA1737 and (PA2550 and faoA [PA3014] and PA3454) or (PA1737 and PA2550 and PA3426 and PA3454) or (PA1737 and PA2550 and PA3454) and PA4330 or (PA1737 and PA2550 and PA3454) and PA5188 or (PA1737 and PA2767 and PA2815 and PA2940) or (PA1737 and PA2767 and PA2815 and foaB [PA3013]) or (PA1737 and PA2767 and PA2815 and PA3454) or (PA1737 and PA2767 and PA2940 and PA4435) or (PA1737 and PA2767 and PA2940 and PA4994) or (PA1737 and PA2767 and foaB [PA3013] and PA4435) or (PA1737 and PA2767 and foaB [PA3013] and PA4994) or (PA1737 and PA2767 and PA3454 and PA4435) or (PA1737 and PA2767 and PA3454 and PA4994) or (PA1737 and PA2815 and PA2841 and PA2940) or (PA1737 and PA2815 and PA2841 and foaB [PA3013]) or (PA1737 and PA2815 and PA2841 and PA3454) or (PA1737 and PA2815 and PA2940) and faoA [PA3014] or (PA1737 and PA2815 and PA2940) and PA3426 or (PA1737 and PA2815 and PA2940) and PA4330 or (PA1737 and PA2815 and PA2940) and PA5188 or (PA1737 and PA2815 and foaB [PA3013]) and faoA [PA3014] or (PA1737 and PA2815 and foaB [PA3013]) and PA3426 or (PA1737 and PA2815 and foaB [PA3013]) and PA4330 or (PA1737 and PA2815 and foaB [PA3013]) and PA5188 or PA1737 and (PA2815 and faoA [PA3014] and PA3454)